Path2Models BMID000000141161: Glutathione metabolism
Organism: Ehrlichia chaffeensis (strain Arkansas)
6 reactions and 5 genes.
The model assigns no subsystems; reactions are grouped by the KEGG pathway of their KEGG reaction, so a group may be only a fragment of its pathway. Arrows are two-way because the pipeline did not curate directions.

reaction | equation | compartment | EC | gene rule | PMID
MNXR31729_i: Isocitrate:NADP+ oxidoreductase (decarboxylating) | CO(2) + 2-oxoglutarate + NADPH <=> NADP(+) + isocitrate(3-) | intracellular | 1.1.1.42 | ECH_1114 | -
MNXR51629_i: RX:glutathione R-transferase | hexyl group + R-S-Glutathione <=> glutathione + RX | intracellular | 2.5.1.18 | ECH_0847 | -
MNXR2832_i: gamma-L-glutamyl-L-cysteine:glycine ligase (ADP-forming) | H(+) + glutathione + ADP + phosphate <=> glycine + ATP + L-gamma-glutamyl-L-cysteinate(1-) | intracellular | 6.3.2.3 | ECH_0336 | -
MNXR32879_i: L-glutamate:L-cysteine gamma-ligase (ADP-forming) | H(+) + L-gamma-glutamyl-L-cysteinate(1-) + ADP + phosphate <=> ATP + L-cysteine zwitterion + L-glutamate | intracellular | 6.3.2.2 | ECH_0125 | -
MNXR718_i: L-cysteinylglycine dipeptidase | H2O + L-cysteinylglycine <=> glycine + L-cysteine zwitterion | intracellular | 3.4.11.1, 3.4.11.2, 3.4.11.23, 3.4.13.-, 3.4.13.18, 3.4.13.3 | ECH_0369 | -
MNXR15854_i: R04951 | H2O + R-S-Cysteinylglycine <=> S-alkyl-L-cysteine + glycine | intracellular | 3.4.11.1, 3.4.11.2, 3.4.11.23, 3.4.13.- | ECH_0369 | -